One subsystem of Path2Models BMID000000141983, a genome-scale metabolic model of Shewanella sp. (strain MR-7): 10 reactions and 3 genes.
The model assigns no subsystems; reactions are grouped by the KEGG pathway of their KEGG reaction, so a group may be only a fragment of its pathway. Arrows are two-way because the pipeline did not curate directions.

- 5alpha-androstane-3,17-dione + an oxidized electron acceptor <-> androstenedione + AH2 in the intracellular. 3-Oxo-5alpha-steroid:(acceptor) delta4-oxidoreductase (EC 1.3.99.5), no gene assigned. KEGG R01834.
- androstenedione + an oxidized electron acceptor <-> AH2 + androsta-1,4-diene-3,17-dione in the intracellular. androstenedione:acceptor Delta1-oxidoreductase (EC 1.3.99.4), no gene assigned. KEGG R09884.
- H2O + 9alpha-hydroxyandrosta-1,4-diene-3,17-dione + NAD(+) <-> H(+) + NADH(2-) + androsta-1,4-diene-3,17-dione + dioxygen in the intracellular. androsta-1,4-diene-3,17-dione,NADH:oxygen oxidoreductase (9alpha-hydroxylating) (EC 1.14.13.142), encoded by MetaCyc_GHW6_3031_MONOMER. KEGG R09860.
- H(+) + NADH(2-) + 5-androstene-3,17-dione <-> dehydroepiandrosterone + NAD(+) in the intracellular. dehydroepiandrosterone:NAD+ oxidoreductase (EC 1.1.1.145, 1.1.1.51), encoded by MetaCyc_GHW6_2728_MONOMER. KEGG R09957.
- H2O + 3-oxocholest-4-en-26-ol + NAD(+) <-> H(+) + NADH(2-) + dioxygen + cholest-4-en-3-one in the intracellular. cholest-4-en-3-one,NADH:oxygen oxidoreductase (26-hydroxylating) (EC 1.14.13.141), no gene assigned. KEGG R09859.
- H(+) + 3-Hydroxy-5,9,17-trioxo-4,5:9,10-disecoandrosta-1(10),2-dien-4-oate <-> 3,4-dihydroxy-9,10-secoandrosta-1,3,5(10)-triene-9,17-dione + dioxygen in the intracellular. 3,4-Dihydroxy-9,10-secoandrosta-1,3,5(10)-triene-9,17-dione:oxygen 4,5-oxidoreductase (decyclizing) (EC 1.13.11.25), no gene assigned. KEGG R04597.
- H(+) + H2O + 3,4-dihydroxy-9,10-secoandrosta-1,3,5(10)-triene-9,17-dione + flavin mononucleotide <-> FMNH2 + dioxygen + 3-hydroxy-9,10-secoandrosta-1,3,5(10)-triene-9,17-dione in the intracellular. 3-hydroxy-9,10-secoandrosta-1,3,5(10)-triene-9,17-dione,FMNH2:oxygen oxidoreductase (EC 1.14.14.12), no gene assigned. KEGG R09819.
- 3-hydroxy-9,10-secoandrosta-1,3,5(10)-triene-9,17-dione <-> 9alpha-hydroxyandrosta-1,4-diene-3,17-dione in the intracellular. R09885, no gene assigned. KEGG R09885.
- H(+) + androstenedione + NADPH <-> testosterone + NADP(+) in the intracellular. Testosterone:NADP+ 17-oxidoreductase (EC 1.1.1.239, 1.1.1.51, 1.1.1.62, 1.1.1.63, 1.1.1.64), encoded by MetaCyc_GHW6_2728_MONOMER. KEGG R01838.
- H2O + 3-Hydroxy-5,9,17-trioxo-4,5:9,10-disecoandrosta-1(10),2-dien-4-oate <-> H(+) + 2-Hydroxy-cis-hex-2,4-dienoate + 9,17-dioxo-1,2,3,4,10,19-hexanorandrostan-5-oate in the intracellular. 4,5:9,10-diseco-3-hydroxy-5,9,17-trioxoandrosta-1(10),2-diene-4-oate hydrolase ( (2Z,4Z)-2-hydroxyhexa-2,4-dienoate-forming) (EC 3.7.1.17), encoded by MetaCyc_GHW6_2730_MONOMER. KEGG R09883.

Genes: MetaCyc_GHW6_2728_MONOMER, MetaCyc_GHW6_2730_MONOMER, MetaCyc_GHW6_3031_MONOMER

Subsystem: Steroid degradation